Reactions with no subsystem in Bacteroides thetaiotaomicron VPI-5482
Subsystem of modelJoint_HS_ALL_c400 (opencobra/cobratoolbox), a genome-scale metabolic model of Bacteroides thetaiotaomicron VPI-5482. It holds 97 reactions and 85 genes.

reaction | equation | compartment | EC | gene rule | PMID
Extracellular electron shuttle, riboflavin to cysteine, F. prausnitzii specific | FPrbflvrd + FPLcystin => 2 FPcys-L + FPribflv | extracellular space | - | - | -
Extracellular electron shuttle, riboflavin to glutathione, F. prausnitzii specific | FPrbflvrd + FPgthox => FPribflv + 2 FPgthrd | extracellular space | - | - | -
Unnamed2 | ECdhdpacoa [extracellular space] => ECdhdpacoa [compartment p] | several | - | - | -
Unnamed1 | ECdhdpacoa [compartment p] => ECdhdpacoa [cytosol] | several | - | - | -
CTP synthase (NH3) | LPatp + LPnh4 + LPutp => 2 LPh + LPadp + LPpi + LPctp | cytosol | - | lp_0481 | -
glucose 6-phosphate dehydrogenase | LPnadp + LPg6p <=> LPh + LPnadph + LP6pgl | cytosol | - | lp_2681 | -
sulfate adenylyltransferase | LPh + LPatp + LPso4 => LPppi + LPaps | cytosol | - | lp_1378 | -
Maltose phosphorylase | LPpi + LPmalt <=> LPglc-D + LPg1p-B | cytosol | - | lp_0181 or lp_0028 or lp_1730 or lp_3530 | -
4,5-dihydroxy-2,3-pentanedione cyclization (spontaneous) | LPdhptd => LPh2o + LPhmfurn | cytosol | - | - | -
acylphosphatase (2) | LPh2o + LPactp => LPh + LPpi + LPac | cytosol | - | lp_1554 | -
adenosine hydrolase | LPh2o + LPadn => LPade + LPrib-D | cytosol | - | lp_2591 or lp_2825 or lp_0363 | -
6-phospho-beta-glucosidase | LPh2o + LP6pgg => LPg6p + LPglc-D | cytosol | - | lp_3011 or lp_0440 or lp_2777 or lp_2778 | -
glycine hydroxymethyltransferase, reversible | LPthf + LPser-L <=> LPh2o + LPgly + LPmlthf | cytosol | - | lp_2375 | -
Threonine Aldolase | LPthr-L <=> LPacald + LPgly | cytosol | - | - | -
gnnuc | LPh2o + LPgsn => LPrib-D + LPgua | cytosol | - | lp_2591 or lp_2825 or lp_0363 | -
Inosine hydrolase | LPh2o + LPins => LPhxan + LPrib-D | cytosol | - | lp_2591 or lp_2825 or lp_0363 | -
sucrose hydrolyzing enzyme | LPh2o + LPsucr => LPglc-D + LPfru | cytosol | - | lp_3220 | -
Uridine hydrolase | LPh2o + LPuri => LPrib-D + LPura | cytosol | - | lp_3615 | -
Xanthosine hydrolase | LPh2o + LPxtsn => LPrib-D + LPxan | cytosol | - | lp_2591 or lp_2825 or lp_0363 | -
fructose-1-phosphate kinase | LPatp + LPf1p => LPh + LPadp + LPfdp | cytosol | - | lp_2096 | -
phosphogluconate dehydrogenase | LPnadp + LP6pgc => LPco2 + LPnadph + LPru5p-D | cytosol | - | lp_1541 or lp_1251 | -
homoserine O-trans-acetylase | LPaccoa + LPhom-L <=> LPcoa + LPachms | cytosol | - | lp_2537 | -
malic enzyme (NAD) | LPnad + LPmal-L => LPnadh + LPco2 + LPpyr | cytosol | - | lp_1105 | -
L-ribulokinase (L-ribulose) | LPatp + LPrbl-L => LPh + LPadp + LPru5p-L | cytosol | - | lp_3556 | -
acetate reversible transport via proton symport | STac [extracellular space] + STh [extracellular space] <=> STh [cytosol] + STac [cytosol] | several | - | - | -
cysteine synthase (Thiosulfate) | STacser + STtrdrd + STtsul <=> STh + STac + STcys-L + STtrdox + STso3 | cytosol | - | stu0846 or stu0366 | -
L-cysteine reversible transport via proton symport | STh [extracellular space] + STcys-L [extracellular space] <=> STh [cytosol] + STcys-L [cytosol] | several | - | - | -
Alanine dehydrogenase (EC 1.4.1.1) | STnad + STh2o + STala-L <=> STh + STnadh + STpyr + STnh4 | cytosol | - | stu0555 or stu0556 | -
L-alanine reversible transport via proton symport | STh [extracellular space] + STala-L [extracellular space] <=> STh [cytosol] + STala-L [cytosol] | several | - | - | -
L-arganine reversible transport via proton symport | STh [extracellular space] + STarg-L [extracellular space] <=> STh [cytosol] + STarg-L [cytosol] | several | - | stu0583 | -
citrate reversible transport via symport | STh [extracellular space] + STcit [extracellular space] <=> STh [cytosol] + STcit [cytosol] | several | - | - | -
L-glutamate transport via proton symport, reversible | STh [extracellular space] + STglu-L [extracellular space] <=> STh [cytosol] + STglu-L [cytosol] | several | - | - | -
aspartate transaminase | STakg + STasp-L <=> STglu-L + SToaa | cytosol | - | stu0817 | -
phenylalanine transaminase | STakg + STphe-L <=> STglu-L + STphpyr | cytosol | - | stu0817 or stu0026 | -
tryptophan transaminase | STakg + STtrp-L <=> STglu-L + STindpyr | cytosol | - | stu0026 | -
tyrosine transaminase | STakg + STtyr-L <=> STglu-L + ST34hpp | cytosol | - | stu0817 or stu0026 | -
L-histidine reversible transport via proton symport | STh [extracellular space] + SThis-L [extracellular space] <=> STh [cytosol] + SThis-L [cytosol] | several | - | - | -
L-isoleucine reversible transport via proton symport | STh [extracellular space] + STile-L [extracellular space] <=> STh [cytosol] + STile-L [cytosol] | several | - | stu1357 | -
potassium reversible transport  via proton symport | STh [extracellular space] + STk [extracellular space] <=> STh [cytosol] + STk [cytosol] | several | - | (stu0264 and stu0314) or (stu0265 and stu0313) | -
Lactose transport via proton symport | STh [extracellular space] + STlcts [extracellular space] <=> STh [cytosol] + STlcts [cytosol] | several | - | stu1398 | -
L-leucine reversible transport via proton symport | STh [extracellular space] + STleu-L [extracellular space] <=> STh [cytosol] + STleu-L [cytosol] | several | - | stu1357 | -
L-lysine reversible transport via proton symport | STh [extracellular space] + STlys-L [extracellular space] <=> STh [cytosol] + STlys-L [cytosol] | several | - | - | -
L-lactate reversible transport via proton symport | STh [extracellular space] + STlac-L [extracellular space] <=> STh [cytosol] + STlac-L [cytosol] | several | - | - | -
L-malate reversible transport via proton symport | STh [extracellular space] + STmal-L [extracellular space] <=> STh [cytosol] + STmal-L [cytosol] | several | - | stu0188 | -
L-methionine reversible transport via proton symport | STh [extracellular space] + STmet-L [extracellular space] <=> STh [cytosol] + STmet-L [cytosol] | several | - | - | -
L-phenylalanine reversible transport via proton symport | STh [extracellular space] + STphe-L [extracellular space] <=> STh [cytosol] + STphe-L [cytosol] | several | - | - | -
L-proline reversible transport via proton symport | STh [extracellular space] + STpro-L [extracellular space] <=> STh [cytosol] + STpro-L [cytosol] | several | - | - | -
L-serine reversible transport via proton symport | STh [extracellular space] + STser-L [extracellular space] <=> STh [cytosol] + STser-L [cytosol] | several | - | - | -
shikimate dehydrogenase | STh + STnadph + ST3dhsk <=> STnadp + STskm | cytosol | - | stu0639 | -
superoxide dismutase | 2 STh + 2 STo2s => STo2 + STh2o2 | cytosol | - | stu0720 | -
succinate transport via proton symport | STh [extracellular space] + STsucc [extracellular space] <=> STh [cytosol] + STsucc [cytosol] | several | - | - | -
L-threonine reversible transport via proton symport | STh [extracellular space] + STthr-L [extracellular space] <=> STh [cytosol] + STthr-L [cytosol] | several | - | - | -
L-tryptophan reversible transport via proton symport | STh [extracellular space] + STtrp-L [extracellular space] <=> STh [cytosol] + STtrp-L [cytosol] | several | - | - | -
L-tyrosine reversible transport via proton symport | STh [extracellular space] + STtyr-L [extracellular space] <=> STh [cytosol] + STtyr-L [cytosol] | several | - | - | -
urease | 2 STh + STh2o + STurea => STco2 + 2 STnh4 | cytosol | - | stu0281 and stu0282 and stu0283 and stu0284 and stu0285 and stu0286 and stu0287 | -
CTP synthase (NH3) | STatp + STnh4 + STutp => 2 STh + STadp + STpi + STctp | cytosol | - | stu0134 | -
L-valine reversible transport via proton symport | STh [extracellular space] + STval-L [extracellular space] <=> STh [cytosol] + STval-L [cytosol] | several | - | stu1357 | -
Threonine Aldolase | STthr-L <=> STacald + STgly | cytosol | - | stu0755 | -
glycine hydroxymethyltransferase, reversible | STthf + STser-L <=> STh2o + STgly + STmlthf | cytosol | - | stu0755 | -
acylphosphatase (2) | STactp + STh2o => STh + STpi + STac | cytosol | - | stu0246 | -
6-phospho-beta-glucosidase | STh2o + ST6pgg => STglc-D + STg6p | cytosol | - | stu1067 or stu1631 or stu1631 | -
3-deoxy-D-arabino-heptulosonate 7-phosphate synthetase | STpep + STh2o + STe4p => STpi + ST2dda7p | cytosol | - | stu0641 or stu1728 or stu1729 | -
H2O transport via diffusion | STh2o [extracellular space] <=> STh2o [cytosol] | several | - | - | -
D-methionine transport via ABC system | STatp [cytosol] + STh2o [cytosol] + STmet-D [extracellular space] => STh [cytosol] + STadp [cytosol] + STpi [cytosol] + STmet-D [cytosol] | several | - | (stu0605 and stu0606) or (stu0875 and stu0876 and stu0877) or (stu0158 and stu0159) or (stu1161 and stu1162 and stu1163 and stu1164) or (stu1579 and stu1580 and stu1581 and stu1582) or (stu1652 and stu1653 and stu1654) | -
L-methionine S-oxide transport via ABC system | STatp [cytosol] + STh2o [cytosol] + STmetsox-S-L [extracellular space] => STh [cytosol] + STadp [cytosol] + STpi [cytosol] + STmetsox-S-L [cytosol] | several | - | (stu0605 and stu0606) or (stu0875 and stu0876 and stu0877) or (stu0158 and stu0159) or (stu1161 and stu1162 and stu1163 and stu1164) or (stu1579 and stu1580 and stu1581 and stu1582) or (stu1652 and stu1653 and stu1654) | -
L-methionine R-oxide transport via ABC system | STatp [cytosol] + STh2o [cytosol] + STmetsox-R-L [extracellular space] => STh [cytosol] + STadp [cytosol] + STpi [cytosol] + STmetsox-R-L [cytosol] | several | - | (stu0605 and stu0606) or (stu0875 and stu0876 and stu0877) or (stu0158 and stu0159) or (stu1161 and stu1162 and stu1163 and stu1164) or (stu1579 and stu1580 and stu1581 and stu1582) or (stu1652 and stu1653 and stu1654) | -
zinc transport via ABC system | STatp [cytosol] + STh2o [cytosol] + STzn2 [extracellular space] => STh [cytosol] + STadp [cytosol] + STpi [cytosol] + STzn2 [cytosol] | several | - | stu0186 and stu0187 and stu0860 | -
Histidine ammonia-lyase (EC 4.3.1.3) | SThis-L => STnh4 + STurcan | cytosol | - | stu1313 | -
anthranilate synthase | STchor + STgln-L => STh + STpyr + STglu-L + STanth | cytosol | - | stu1593 and stu1592 | -
ethanol reversible transport | STetoh [extracellular space] <=> STetoh [cytosol] | several | - | - | -
fructose-1-phosphate kinase | STatp + STf1p => STh + STadp + STfdp | cytosol | - | stu0400 | -
glycerol transport via channel | STglyc [cytosol] <=> STglyc [extracellular space] | several | - | stu1671 | -
hexokinase (D-fructose:ATP) | STatp + STfru => STh + STadp + STf6p | cytosol | - | stu1733 | -
homoserine O-trans-acetylase | STaccoa + SThom-L <=> STcoa + STachms | cytosol | - | stu1222 | -
mevalonate kinase (atp) | STatp + STmev-R => STh + STadp + ST5pmev | cytosol | - | stu0559 | -
growth demand | 0.05 HP5mthf + 5e-05 HPaccoa + 0.488 HPala-L + 0.001 HPamp + 0.281 HParg-L + 0.229 HPasn-L + 0.229 HPasp-L + 45.7318 HPatp + 6e-06 HPbtn + 0.027907 HPclpn_HP + 6e-06 HPcoa + 0.126 HPctp + 0.087 HPcys-L + 0.0247 HPdatp + 0.0254 HPdctp + 0.0254 HPdgtp + 0.0247 HPdttp + 1e-05 HPfad + 0.25 HPgln-L + 0.25 HPglu-L + 0.582 HPgly + 0.203 HPgtp + 45.5608 HPh2o + 0.09 HPhis-L + 0.276 HPile-L + 0.428 HPleu-L + 0.0084 HPlps_HP + 0.326 HPlys-L + 0.146 HPmet-L + 6e-06 HPmqn6 + 0.00215 HPnad + 5e-05 HPnadh + 0.00013 HPnadp + 0.0004 HPnadph + 0.074894 HPpe_HP + 0.0276 HPpeptido_EC + 0.016354 HPpg_HP + 0.176 HPphe-L + 6e-06 HPpheme + 0.21 HPpro-L + 0.003374 HPps_HP + 0.035 HPptrc + 0.205 HPser-L + 0.007 HPspmd + 3e-06 HPsuccoa + 6e-06 HPthm + 0.241 HPthr-L + 0.054 HPtrp-L + 0.131 HPtyr-L + 0.003 HPudpg + 0.136 HPutp + 0.402 HPval-L => 45.5608 HPadp + 45.5608 HPh + 45.5628 HPpi + 0.7302 HPppi | cytosol | - | - | -
ATPM | HPatp + HPh2o => HPadp + HPh + HPpi | cytosol | - | - | -
34HPPte | HS34hpp [extracellular space] <=> HS34hpp [cytosol] | several | - | - | -
3MOBte | HS3mob [extracellular space] <=> HS3mob [cytosol] | several | - | - | -
3MOPte | HS3mop [extracellular space] <=> HS3mop [cytosol] | several | - | - | -
trans-4-hydroxy-L-proline-transport | HS4hpro-LT [extracellular space] <=> HS4hpro-LT [mitochondrion] | several | - | - | -
4MOPte | HS4mop [extracellular space] <=> HS4mop [cytosol] | several | - | - | -
5MTAte | HS5mta [extracellular space] <=> HS5mta [cytosol] | several | - | - | -
5-oxoproline transport (sodium symport) (2:1) | 2 HSna1 [extracellular space] + HS5oxpro [extracellular space] <=> 2 HSna1 [cytosol] + HS5oxpro [cytosol] | several | - | - | -
AHCYSte | HSahcys [extracellular space] <=> HSahcys [cytosol] | several | - | - | -
aicar transport | HSaicar [extracellular space] <=> HSaicar [cytosol] | several | - | - | -
p-aminobenzoate (PABA)/anthranilate transport | HSanth [extracellular space] <=> HSanth [cytosol] | several | - | - | -
ATP maintenance requirement | HSh2o + HSatp => HSh + HSadp + HSpi | cytosol | - | - | -
N-carbamoylaspartate transport | HScbasp [extracellular space] <=> HScbasp [cytosol] | several | - | - | -
malate transport | HSmal-L [extracellular space] <=> HSmal-L [cytosol] | several | - | - | -
antiport of orotate and glutamate | HSglu-L [cytosol] + HSorot [extracellular space] <=> HSglu-L [extracellular space] + HSorot [cytosol] | several | - | 10864.1 | -
release of pantothenate across the basolatral membrane | HSpnto-R [cytosol] => HSpnto-R [extracellular space] | several | - | - | -
aspartate intake by system ASCT-1 transporter | HSna1 [extracellular space] + HSasp-L [extracellular space] + HSpro-L [cytosol] => HSna1 [cytosol] + HSasp-L [cytosol] + HSpro-L [extracellular space] | several | - | - | -
diffusion of aspartate into blood | HSasp-L [cytosol] <=> HSasp-L [extracellular space] | several | - | - | -
biomass mm 1 no glygln | 43.153 HSh2o + 43.153 HSatp + 0.386 HSglu-L + 0.359 HSasp-L + 0.033 HSamp + 0.0148 HSdamp + 0.0551 HScmp + 0.6 HSala-L + 0.2881 HSasn-L + 0.145 HScys-L + 0.322 HSgln-L + 0.538 HSgly + 0.324 HSile-L + 0.219 HSphe-L + 0.43 HSser-L + 0.386 HSthr-L + 0.377 HSarg-L + 0.57 HSlys-L + 0.564 HSleu-L + 0.313 HSpro-L + 0.138 HSmet-L + 0.143 HShis-L + 0.01 HSpail_hs + 0.069 HSpchol_hs + 0.026 HSpe_hs + 0.018 HSchsterol + 0.001 HSpglyc_hs + 0.003 HSclpn_hs + 0.0099 HSdcmp + 0.0099 HSdgmp + 0.0148 HSdtmp + 0.0624 HSgmp + 0.033 HSump + 0.182 HStyr-L + 0.044 HStrp-L + 0.416 HSval-L + 0.003 HSps_hs + 0.008 HSsphmyln_hs => 43.153 HSh + 43.153 HSadp + 43.153 HSpi | cytosol | - | - | -
biomass_reaction | 20.6508 HSh2o [cytosol] + 20.6508 HSatp [cytosol] + 0.38587 HSglu-L [cytosol] + 0.35261 HSasp-L [cytosol] + 0.0025463 HSgtp [cytosol] + 0.50563 HSala-L [cytosol] + 0.27942 HSasn-L [cytosol] + 0.046571 HScys-L [cytosol] + 0.326 HSgln-L [cytosol] + 0.53889 HSgly [cytosol] + 0.28608 HSile-L [cytosol] + 0.25947 HSphe-L [cytosol] + 0.39253 HSser-L [cytosol] + 0.31269 HSthr-L [cytosol] + 0.35926 HSarg-L [cytosol] + 0.59211 HSlys-L [cytosol] + 0.54554 HSleu-L [cytosol] + 0.41248 HSpro-L [cytosol] + 0.15302 HSmet-L [cytosol] + 0.12641 HShis-L [cytosol] + 2.0052 HSpail_hs [cytosol] + 0.0051039 HSctp [cytosol] + 16.5305 HSpchol_hs [cytosol] + 6.8513 HSpe_hs [cytosol] + 1.7591 HSchsterol [cytosol] + 0.32441 HSpglyc_hs [cytosol] + 0.7668 HSclpn_hs [cytosol] + 0.0036254 HSutp [cytosol] + 0.00066789 HSdgtp [nucleus] + 0.0013475 HSdctp [nucleus] + 0.00079143 HSdatp [nucleus] + 0.00091259 HSdttp [nucleus] + 7100 HSg6p [cytosol] + 0.15967 HStyr-L [cytosol] + 0.013306 HStrp-L [cytosol] + 0.35261 HSval-L [cytosol] + 0.62179 HSps_hs [cytosol] + 1.1853 HSsphmyln_hs [cytosol] => 20.6508 HSh [cytosol] + 20.6508 HSadp [cytosol] + 20.6508 HSpi [cytosol] | several | - | - | -
biomass_reaction (IEC, based on Recon 2, w/ red. lipids, w/o dNTP, w/ vit, needs refinement) | 20.6508 HSh2o + 20.6508 HSatp + 0.38587 HSglu-L + 0.35261 HSasp-L + 0.0025463 HSgtp + 0.50563 HSala-L + 0.27942 HSasn-L + 0.046571 HScys-L + 0.326 HSgln-L + 0.53889 HSgly + 0.28608 HSile-L + 0.25947 HSphe-L + 0.39253 HSser-L + 0.31269 HSthr-L + 0.35926 HSarg-L + 0.59211 HSlys-L + 0.54554 HSleu-L + 0.41248 HSpro-L + 0.15302 HSmet-L + 0.12641 HShis-L + 0.0051039 HSctp + 16.5305 HSpchol_hs + 6.8513 HSpe_hs + 1.7591 HSchsterol + 0.0036254 HSutp + 0.0006 HSfol + 0.15967 HStyr-L + 0.013306 HStrp-L + 0.35261 HSval-L => 20.6508 HSh + 20.6508 HSadp + 20.6508 HSpi | cytosol | - | - | -